model_modified (SysBioChalmers/EnzymeConstrained_humanModels): Carnitine shuttle (peroxisomal)
Organism: Homo sapiens
8 reactions and 7 genes.

reaction | equation | compartment | EC | gene rule | PMID
HMR_3027 | L-carnitine [cytosol] + malonyl-carnitin [peroxisome] ⇌ L-carnitine [peroxisome] + malonyl-carnitin [cytosol] | several | - | - | 14598172, 18406340, 6361812, 8132483, 1735445, 1988962, 2351134, 2355017, 7892212
HMR_3028 | CoA + malonyl-carnitin ⇌ L-carnitine + malonyl-CoA | peroxisome | 2.3.1.21 | CPT1A or CPT1C or CPT1B | 1735445, 1988962, 2355017, 6361812, 7892212
HMR_3029 | L-carnitine [cytosol] + O-acetylcarnitine [peroxisome] ⇌ L-carnitine [peroxisome] + O-acetylcarnitine [cytosol] | several | - | CRAT | 14598172, 1735445, 18406340, 1988962, 2351134, 2355017, 6361812, 7892212, 8132483
HMR_3030 | CoA + O-acetylcarnitine ⇌ acetyl-CoA + L-carnitine | peroxisome | 2.3.1.7 | CRAT | 2351134, 12562770, 14598172, 6361812, 8132483
HMR_3033 | L-carnitine [cytosol] + L-octanoylcarnitine [peroxisome] ⇌ L-carnitine [peroxisome] + L-octanoylcarnitine [cytosol] | several | - | SLC25A20 or SLC25A29 | 14598172, 18406340, 6361812, 8132483, 1735445, 1988962, 2351134, 2355017, 7892212
HMR_3034 | CoA + L-octanoylcarnitine ⇌ L-carnitine + octanoyl-CoA | peroxisome | 2.3.1.137 | CROT | 1735445, 1988962, 2355017, 6361812, 7892212
HMR_3035 | L-carnitine [cytosol] + O-propanoylcarnitine [peroxisome] ⇌ L-carnitine [peroxisome] + O-propanoylcarnitine [cytosol] | several | - | SLC25A20 or SLC25A29 | -
HMR_3037 | CoA + O-propanoylcarnitine ⇌ L-carnitine + propanoyl-CoA | peroxisome | 2.3.1.137 | CRAT | 2351134, 12562770